GCA_030284685.1 (dienerlab/2026_strain_course): thymine degradation
Organism: an organism or community that the file does not name
5 reactions and 1 gene.

- H2O + 2 H+ + 3-Ureidopropanoate → CO2 + NH3 + beta-Alanine in the cytosol. N-Carbamoyl-beta-alanine amidohydrolase (EC 3.5.1.6), encoded by JASUZV010000006_1_46.
- H2O + 2 H+ + 3-Ureidoisobutyrate → CO2 + NH3 + 3-Aminoisobutanoate in the cytosol. 3-Ureidoisobutyrate amidohydrolase (EC 3.5.1.6), encoded by JASUZV010000006_1_46.
- H2O + 2 H+ + 2-Fluoro-3-ureidopropionic acid → CO2 + NH3 + alpha-Fluoro-beta-alanine in the cytosol. alpha-fluoro-beta-ureidopropionic acid amidohydrolase (EC 3.5.1.6), encoded by JASUZV010000006_1_46.
- H2O + 2 H+ + 3-Ureidoisobutyrate → CO2 + NH3 + D-3-Amino-isobutanoate in the cytosol. 3-Ureidoisobutyrate amidohydrolase (EC 3.5.1.6), encoded by JASUZV010000006_1_46.
- H2O + 2 H+ + 3-Ureidoisobutyrate → CO2 + NH3 + L-3-Amino-isobutyrate in the cytosol. 3-Ureidoisobutyrate amidohydrolase (EC 3.5.1.6), encoded by JASUZV010000006_1_46.